One subsystem of 246787.0 (lanl/friendlyNets), a genome-scale metabolic model of Bacteroides cellulosilyticus: 59 reactions and 36 genes.
The model file names no subsystems; reactions are grouped by the subsystem or pathway that their identifiers have in BiGG, VMH, KEGG or MetaCyc, so a group may be only a fragment of its pathway.

- ATP + CMP + H+ <-> ADP + CDP in the cytosol. ATP:CMP phosphotransferase (EC 2.7.4.14, 2.7.4.25), encoded by QUT90093.1 or QUT90065.1.
- CDP + trdrd -> H2O + dCDP + trdox in the cytosol. 2'-Deoxycytidine diphosphate:oxidized-thioredoxin 2'-oxidoreductase (EC 1.17.4.1), encoded by QUT90887.1 or QUT90888.1.
- dCDP + ATP <-> dCTP + ADP in the cytosol. ATP:dCDP phosphotransferase (EC 2.7.4.6), encoded by QUT92761.1.
- Cytidine + dCTP <-> CMP + H+ + dCDP in the cytosol. dCTP:cytidine 5'-phosphotransferase (EC 2.7.1.48), encoded by QUT90490.1 or QUT88472.1.
- dCMP + ATP + H+ <-> ADP + dCDP in the cytosol. ATP:dCMP phosphotransferase (EC 2.7.4.14, 2.7.4.25), encoded by QUT90093.1 or QUT90065.1.
- Uridine + dCTP <-> H+ + UMP + dCDP in the cytosol. dCTP:uridine 5'-phosphotransferase (EC 2.7.1.48), encoded by QUT90490.1 or QUT88472.1.
- dATP + Uridine <-> dADP + H+ + UMP in the cytosol. dATP:uridine 5'-phosphotransferase (EC 2.7.1.48), encoded by QUT90490.1 or QUT88472.1.
- H2O + UMP -> Phosphate + Uridine in the cytosol. Uridine 5'-monophosphate phosphohydrolase (EC 3.1.3.5), encoded by QUT89656.1 or QUT89655.1 or QUT90915.1 or QUT93318.1 or QUT91735.1.
- Uridine + TTP -> H+ + UMP + dTDP in the cytosol. dTTP:uridine 5'-phosphotransferase (EC 2.7.1.48), encoded by QUT90490.1 or QUT88472.1.
- dGTP + Uridine <-> H+ + UMP + dGDP in the cytosol. dGTP:uridine 5'-phosphotransferase (EC 2.7.1.48), encoded by QUT90490.1 or QUT88472.1.
- ATP + H+ + UMP <-> ADP + UDP in the cytosol. ATP:UMP phosphotransferase (EC 2.7.4.14, 2.7.4.22, 2.7.4.4), encoded by QUT93415.1.
- Uridine + dUTP <-> H+ + UMP + dUDP in the cytosol. dUTP:uridine 5'-phosphotransferase (EC 2.7.1.48), encoded by QUT90490.1 or QUT88472.1.
- ITP + Uridine <-> H+ + IDP + UMP in the cytosol. ITP:uridine 5'-phosphotransferase (EC 2.7.1.48), encoded by QUT90490.1.
- ITP + Cytidine <-> IDP + CMP + H+ in the cytosol. ITP:cytidine 5'-phosphotransferase (EC 2.7.1.48), encoded by QUT90490.1.
- dUTP + Cytidine <-> dUDP + CMP + H+ in the cytosol. dUTP:cytidine 5'-phosphotransferase (EC 2.7.1.48), encoded by QUT90490.1 or QUT88472.1.
- ATP + dUDP <-> ADP + dUTP in the cytosol. ATP:dUDP phosphotransferase (EC 2.7.4.6), encoded by QUT92761.1.
- H2O + dUTP -> PPi + 2 H+ + dUMP in the cytosol. dUTP nucleotidohydrolase (EC 3.6.1.19, 3.6.1.23), encoded by QUT89390.1.
- H2O + dUMP -> Phosphate + Deoxyuridine in the cytosol. 2'-Deoxyuridine 5'-monophosphate phosphohydrolase (EC 3.1.3.5), encoded by QUT89656.1 or QUT89655.1 or QUT90915.1 or QUT93318.1 or QUT91735.1 or QUT93318.1.
- ATP + Deoxyuridine -> ADP + H+ + dUMP in the cytosol. ATP:deoxyuridine 5'-phosphotransferase (EC 2.7.1.21), encoded by QUT88064.1.
- 5-10-Methylenetetrahydrofolate + dUMP -> dTMP + Dihydrofolate in the cytosol. 5,10-Methylenetetrahydrofolate:dUMP C-methyltransferase (EC 2.1.1.45), encoded by QUT90107.1.
- dTMP + H2O -> Phosphate + Thymidine in the cytosol. Thymidylate 5'-phosphohydrolase (EC 3.1.3.35, 3.1.3.5), encoded by QUT91735.1 or QUT89656.1 or QUT89655.1 or QUT90915.1 or QUT93318.1.
- ATP + Thymidine -> ADP + H+ + dTMP in the cytosol. ATP:thymidine 5'-phosphotransferase (EC 2.7.1.21), encoded by QUT88064.1.
- ATP + H+ + dTMP -> ADP + dTDP in the cytosol. ATP:dTMP phosphotransferase (EC 2.7.4.12, 2.7.4.13, 2.7.4.9), no gene assigned.
- ATP + dTDP <-> ADP + TTP in the cytosol. ATP:dTDP phosphotransferase (EC 2.7.4.6), encoded by QUT92761.1.
- TTP + Cytidine -> CMP + H+ + dTDP in the cytosol. dTTP:cytidine 5'-phosphotransferase (EC 2.7.1.48), encoded by QUT90490.1 or QUT88472.1.
- Phosphate + Deoxyuridine <-> Uracil + deoxyribose-1-phosphate in the cytosol. deoxyuridine:orthophosphate 2-deoxy-D-ribosyltransferase (EC 2.4.2.1, 2.4.2.23, 2.4.2.3), encoded by QUT92616.1 or QUT90155.1.
- Uracil + PRPP -> PPi + H+ + UMP in the cytosol. UMP:diphosphate phospho-alpha-D-ribosyltransferase (EC 2.4.2.9), encoded by QUT88572.1.
- dGTP + Cytidine <-> CMP + H+ + dGDP in the cytosol. dGTP:cytidine 5'-phosphotransferase (EC 2.7.1.48), encoded by QUT90490.1 or QUT88472.1.
- UTP + Uridine -> UDP + H+ + UMP in the cytosol. UTP:uridine 5'-phosphotransferase (EC 2.7.1.48), encoded by QUT90490.1 or QUT88472.1.
- GTP + Uridine -> GDP + H+ + UMP in the cytosol. GTP:uridine 5'-phosphotransferase (EC 2.7.1.48), encoded by QUT90490.1.
- ATP + Uridine -> ADP + H+ + UMP in the cytosol. ATP:uridine 5'-phosphotransferase (EC 2.7.1.48), encoded by QUT90490.1.
- dATP + Cytidine <-> CMP + H+ + dADP in the cytosol. dATP:cytidine 5'-phosphotransferase (EC 2.7.1.48), encoded by QUT90490.1 or QUT88472.1.
- NADPH + H+ + trdox <-> NADP + trdrd in the cytosol. NADPH:oxidized-thioredoxin oxidoreductase (EC 1.6.4.5, 1.8.1.9), encoded by QUT92868.1.
- trdrd + CTP -> trdox + H2O + dCTP in the cytosol. 2'-Deoxyuridine 5'-triphosphate:oxydized-thioredoxin 2'-oxidoreductase (EC 1.17.4.2), encoded by QUT92117.1 or QUT91855.1.
- UTP + trdrd -> H2O + dUTP + trdox in the cytosol. 2'-Deoxyuridine 5'-triphosphate:oxydized-thioredoxin 2'-oxidoreductase (EC 1.17.4.2), encoded by QUT92117.1 or QUT91855.1.
- UDP + trdrd -> H2O + dUDP + trdox in the cytosol. 2'-Deoxyuridine 5'-diphosphate:oxidized-thioredoxin 2'-oxidoreductase (EC 1.17.4.1), encoded by QUT90887.1 or QUT90888.1.
- ATP + CDP <-> ADP + CTP in the cytosol. ATP:CDP phosphotransferase (EC 2.7.4.6), encoded by QUT92761.1.
- H2O + CTP -> PPi + CMP + 2 H+ in the cytosol. CTP diphosphohydrolase (diphosphate-forming) (EC 3.6.1.-, 3.6.1.65, 3.6.1.8), encoded by QUT92784.1.
- 2'-Deoxy-5-hydroxymethylcytidine-5'-diphosphate + ATP -> 2'-Deoxy-5-hydroxymethylcytidine-5'-triphosphate + ADP in the cytosol. ATP:2'-deoxy-5-hydroxymethylcytidine-5'-diphosphate phosphotransferase (EC 2.7.4.6), encoded by QUT92761.1.
- H2O + dCMP -> Deoxycytidine + Phosphate in the cytosol. 2'-Deoxycytidine 5'-monophosphate phosphohydrolase (EC 3.1.3.-, 3.1.3.5), encoded by QUT89656.1 or QUT89655.1 or QUT90915.1 or QUT93318.1 or QUT91735.1.
- H2O + H+ + Deoxycytidine -> NH3 + Deoxyuridine in the cytosol. Deoxycytidine aminohydrolase (EC 3.5.4.14, 3.5.4.5), encoded by QUT91908.1.
- H2O + H+ + dCMP -> dUMP + NH3 in the cytosol. dCMP aminohydrolase (EC 3.5.4.12), encoded by QUT92999.1.
- S-Dihydroorotate + H2O <-> N-Carbamoyl-L-aspartate + H+ in the cytosol. (S)-Dihydroorotate amidohydrolase (EC 3.5.2.3), encoded by QUT90595.1.
- 2',3'-Cyclic CMP + H2O -> 3'-CMP + H+ in the cytosol. 2',3'-Cyclic CMP 3'-nucleotidohydrolase (EC 3.1.4.16), encoded by QUT90915.1.
- H2O + CMP -> Phosphate + Cytidine in the cytosol. Cytidine-5'-monophosphate phosphohydrolase (EC 3.1.3.5, 3.1.3.91), encoded by QUT89656.1 or QUT89655.1 or QUT90915.1 or QUT91735.1 or QUT93318.1.
- GTP + Cytidine -> GDP + CMP + H+ in the cytosol. GTP:cytidine 5'-phosphotransferase (EC 2.7.1.-, 2.7.1.48), encoded by QUT90490.1.
- ATP + Cytidine -> ADP + CMP + H+ in the cytosol. ATP:cytidine 5'-phosphotransferase (EC 2.7.1.-, 2.7.1.213, 2.7.1.48), encoded by QUT90490.1.
- UTP + Cytidine -> UDP + CMP + H+ in the cytosol. UTP:cytidine 5'-phosphotransferase (EC 2.7.1.48), encoded by QUT90490.1.
- H2O + H+ + Cytidine -> NH3 + Uridine in the cytosol. Cytidine aminohydrolase (EC 3.5.4.5), encoded by QUT91908.1.
- 2',3'-Cyclic UMP + H2O -> 3'-UMP + H+ in the cytosol. 2',3'-Cyclic UMP 3'-nucleotidohydrolase (EC 3.1.4.16), encoded by QUT90915.1.
- H2O + 2 ATP + L-Glutamine + H2CO3 -> 2 ADP + Phosphate + L-Glutamate + 2 H+ + Carbamoylphosphate in the cytosol. hydrogen-carbonate:L-glutamine amido-ligase (ADP-forming, carbamate-phosphorylating) (EC 6.3.5.5), encoded by (QUT91787.1 or QUT89756.1) and QUT91788.1.
- L-Aspartate + Carbamoylphosphate -> Phosphate + H+ + N-Carbamoyl-L-aspartate in the cytosol. Carbamoyl-phosphate:L-aspartate carbamoyltransferase (EC 2.1.3.2), encoded by QUT91361.1 or QUT91362.1.
- NAD + S-Dihydroorotate <-> NADH + H+ + Orotate in the cytosol. (S)-dihydroorotate:NAD+ oxidoreductase (EC 1.3.1.14, 1.3.3.2), encoded by QUT91706.1 or QUT91705.1.
- Orotate + PRPP -> PPi + H+ + Orotidylic acid in the cytosol. Orotidine-5'-phosphate:diphosphate phospho-alpha-D-ribosyl-transferase (EC 2.4.2.10), encoded by QUT89574.1.
- Orotidylic acid + H+ -> UMP + CO2 in the cytosol. orotidine-5'-phosphate carboxy-lyase (UMP-forming) (EC 4.1.1.23), encoded by QUT93081.1.
- ATP + UDP <-> ADP + UTP in the cytosol. ATP:UDP phosphotransferase (EC 2.7.4.6), encoded by QUT92761.1.
- H2O + UTP -> PPi + 2 H+ + UMP in the cytosol. Uridine triphosphate pyrophosphohydrolase (EC 3.6.1.19, 3.6.1.8), encoded by QUT92784.1.
- H2O + ATP + L-Glutamine + UTP -> ADP + Phosphate + L-Glutamate + CTP + 2 H+ in the cytosol. UTP:L-glutamine amido-ligase (ADP-forming) (EC 6.3.4.2), encoded by QUT91077.1.
- ATP + NH3 + UTP -> ADP + Phosphate + CTP + 2 H+ in the cytosol. UTP:ammonia ligase(ADP-forming) (EC 6.3.4.2), encoded by QUT91077.1.

Genes: QUT90093.1, QUT90065.1, QUT92761.1, QUT90490.1, QUT88472.1, QUT89656.1, QUT89655.1, QUT90915.1, QUT93318.1, QUT91735.1, QUT92117.1, QUT91855.1, QUT93081.1, QUT92999.1, QUT89574.1, QUT90595.1, QUT92784.1, QUT88064.1, QUT88572.1, QUT91077.1, QUT91361.1, QUT91362.1, QUT91787.1, QUT89756.1, QUT91788.1, QUT91706.1, QUT91705.1, QUT91908.1, QUT90887.1, QUT90888.1, QUT93415.1, QUT92616.1, QUT90155.1, QUT89390.1, QUT92868.1, QUT90107.1

Subsystem: Pyrimidine metabolism